One subsystem of 272563.120.PATRIC.KEGGprot.bhi (csbl/cdifficile_diet_interactions), a genome-scale metabolic model of an organism or community that the file does not name: 10 reactions and 5 genes.
The model file names no subsystems; reactions are grouped by the subsystem or pathway that their identifiers have in BiGG, VMH, KEGG or MetaCyc, so a group may be only a fragment of its pathway.
The model names genes by KEGG entries, such as cdf:CD630_21180. These are probably homologs, not this organism's own genes.

1. O-Phospho-4-hydroxy-L-threonine phospho-lyase (adding water), EC 4.2.3.1
   4-(Phosphonooxy)-threonine + H2O => 4-Hydroxy-L-threonine + Phosphate  (cytosol)
   Genes: cdf:CD630_21180 or bcg:BCG9842_B3356

2. Pyridoxine:oxygen oxidoreductase (deaminating), EC 1.1.3.12, 1.4.3.5
   Pyridoxol + O2 => Pyridoxal + H2O2  (cytosol)
   Genes: metz:METMT2_0748

3. Rxnbwi-11.D, EC 2.7.1.35
   ATP + Pyridoxal <=> ADP + Pyridoxal phosphate + H+  (cytosol)
   Genes: cdf:CD630_13530

4. Pyridoxamine:oxygen oxidoreductase (deaminating), EC 1.4.3.5
   PM + H2O + O2 => NH3 + H2O2 + Pyridoxal  (cytosol)
   Genes: metz:METMT2_0748

5. 2.7.1.35 (Plastidal), EC 2.7.1.-
   ATP + Pyridoxol <=> ADP + H+ + Pyridoxine phosphate  (cytosol)
   Genes: cdf:CD630_13530

6. 1.4.3.5 (Plastidal)
   Pyridoxine phosphate + O2 => Pyridoxal phosphate + H2O2  (cytosol)
   Genes: metz:METMT2_0748

7. 2.7.1.35 (Plastidal)
   ATP + PM <=> ADP + H+ + Pyridoxamine phosphate  (cytosol)
   Genes: cdf:CD630_13530

8. 1.4.3.5 (Plastidal)
   Pyridoxamine phosphate + H2O + O2 => NH3 + Pyridoxal phosphate + H2O2  (cytosol)
   Genes: metz:METMT2_0748

9. NAD-dependent threonine 4-phosphate dehydrogenase, EC 1.1.1.262
   NAD + 4-(Phosphonooxy)-threonine <=> 2-Amino-3-oxo-4-phosphonooxybutyrate + NADH + H+  (cytosol)
   Genes: rhj:HZY79_12550

10. rxn05116
   H+ + 2-Amino-3-oxo-4-phosphonooxybutyrate => 3-Amino-2-oxopropyl phosphate + CO2  (cytosol)
   Genes: rhj:HZY79_12550

Subsystem: Vitamin B6 metabolism